modelKMX_COL (edkerk/pcSecYeastSpecies): Transport (part 35 of 111)
Organism: an organism or community that the file does not name
21465 reactions and 269 genes.
The model file names no subsystems; reactions are grouped by the subsystem or pathway that their identifiers have in BiGG, VMH, KEGG or MetaCyc, so a group may be only a fragment of its pathway.

4428. KLMA_70289_ERNG_FLIII_NG_Rot2p_complex ER Glycan trimming III (KLMA_70289_ERNG_FLIII_NG_sec_Rot2p_complex)
   3 H2O[endoplasmic reticulum] + KLMA_70289_G1M9 [endoplasmic reticulum] => 3 D-glucose[endoplasmic reticulum] + KLMA_70289_M9 [endoplasmic reticulum]

4429. KLMA_70289_ERNG_FLIV_NG_Mns1p_complex ER demanosylation I (KLMA_70289_ERNG_FLIV_NG_sec_Mns1p_complex)
   3 H2O[endoplasmic reticulum] + KLMA_70289_M9 [endoplasmic reticulum] => 3 D-mannose [endoplasmic reticulum] + KLMA_70289_M8 [endoplasmic reticulum]

4430. KLMA_70289_M8_COPII_TransM_ERGL1B_sec_Sec12p_Sar1p_Sec23p_Sec24p_Bet1p_Bos1p_complex Pre budding complex forming for soluble proteins (KLMA_70289_COPII_TransM_ERGL1B_sec_Sec12p_Sar1p_Sec23p_Sec24p_Bet1p_Bos1p_complex)
   H2O[endoplasmic reticulum] + GTP [endoplasmic reticulum] + KLMA_70289_M8 [endoplasmic reticulum] => H+[endoplasmic reticulum] + GDP [endoplasmic reticulum] + phosphate [endoplasmic reticulum] + KLMA_70289_M8_COP_coated [endoplasmic reticulum]

4431. KLMA_70289_M8_COPII_common_ERGLA_Sec12p_Sar1p_Sec23p_Sec24p_Erv29p COPII formation (KLMA_70289_COPII_ERGL_sec_Sec13p_Sec31p_Sec16p_Sed4p_Sec5p_Sec17p_complex)
   KLMA_70289_M8_COP_coated [endoplasmic reticulum] => KLMA 70289 M8 COP coated [cytoplasm]

4432. KLMA_70289_M8_COPII_common_ERGLA_Ypt1p_Uso1p_bug1p_Bet3p_Bet5p_Trs20p_Trs23p_Trs31p_Trs33p COPII fusion (KLMA_70289_COPII_ERGL_sec_Ypt1p_Uso1p_bug1p_Bet3p_Bet5p_Trs20p_Trs23p_Trs31p_Trs33p_complex)
   H2O [cytoplasm] + GTP [cytoplasm] + KLMA 70289 M8 COP coated [cytoplasm] => H+ [cytoplasm] + phosphate [cytoplasm] + GDP [cytoplasm] + KLMA 70289 M8[Golgi] [Golgi]

4433. KLMA 70289 M9 ERAD misfold sec Kar2p complex (KLMA_70289_misfold_ERAD_sec_Kar2p_complex)
   11 H2O[endoplasmic reticulum] + 11 ATP [endoplasmic reticulum] + KLMA_70289_M9 [endoplasmic reticulum] => 11 H+[endoplasmic reticulum] + 11 phosphate [endoplasmic reticulum] + 11 ADP [endoplasmic reticulum] + KLMA_70289_M9_misf [endoplasmic reticulum]

4434. KLMA_70289_M9_ER demanosylation_s_ERAD3A_sec_Mns1p_complex (KLMA_70289_ERAD3A_sec_Mns1p_complex)
   3 H2O[endoplasmic reticulum] + KLMA_70289_M9_misf_G1 [endoplasmic reticulum] => 3 D-mannose [endoplasmic reticulum] + KLMA_70289_M9_misf_G2 [endoplasmic reticulum]

4435. KLMA_70289_M9_ERNG_FL_NG_Htm1p_Pdi1P complex ER demanosylation (KLMA_70289_ERAD4A_sec_Mnl1p_Pdi1p_complex)
   3 H2O[endoplasmic reticulum] + KLMA_70289_M9_misf_G2 [endoplasmic reticulum] => 3 D-mannose [endoplasmic reticulum] + KLMA_70289_M9_misf_G3 [endoplasmic reticulum]

4436. KLMA_50637_GPI_the luminal part of the protein is attached to a GPI anchor via a phosphoethanolaminethe luminal part of the protein is attached to a GPI anchor via a phosphoethanolamine_GPIR_complex (KLMA_50637_GPIRI_sec_GPIR_complex)
   6-O-2-O-((2-aminoethyl)phosphoryl)-alpha-D-mannosyl-(1-2)-{alpha-D-mannosyl-2-O-((2-aminoethyl)phosphoryl)-(1-2)-alpha-D-mannosyl-(1-6)-2-O-((2-aminoethyl)phosphoryl)-alpha-D-mannosyl-(1-4)-alpha-D-glucosaminyl}-O-acyl-1-phosphatidyl-1D-myo-inositol [endoplasmic reticulum] + KLMA_50637 [endoplasmic reticulum] => H2O[endoplasmic reticulum] + KLMA_50637_GPI_G1 [endoplasmic reticulum]

4437. KLMA_50637_GPI_removes the acyl chain from the inositol_Bst1p (KLMA_50637_GPIRII_sec_Bst1p_complex)
   KLMA_50637_GPI_G1 [endoplasmic reticulum] => palmitate [endoplasmic reticulum membrane] + KLMA_50637_GPI_G2 [endoplasmic reticulum]

4438. KLMA 70289 M9 cycle accumulation sec acc kar2p complex (KLMA_70289_cycle_accumulation_sec_acc_Kar2p_complex)
   110 H2O[endoplasmic reticulum] + 110 ATP [endoplasmic reticulum] + KLMA_70289_M9_misf2 [endoplasmic reticulum] => 110 H+[endoplasmic reticulum] + 110 phosphate [endoplasmic reticulum] + 110 ADP [endoplasmic reticulum] + KLMA_70289_M9_misfolding_acc [endoplasmic reticulum]

4439. KLMA_70295_ERNG_FLI_NG_Cwh41p_complex ER Glycan trimming I (KLMA_70295_ERNG_FLI_NG_sec_Cwh41p_complex)
   H2O[endoplasmic reticulum] + KLMA_70295_G3M9 [endoplasmic reticulum] => D-glucose[endoplasmic reticulum] + KLMA_70295_G2M9 [endoplasmic reticulum]

4440. KLMA_70295_ERNG_FLII_NG_Rot2p_complex ER Glycan trimming II (KLMA_70295_ERNG_FLII_NG_sec_Rot2p_complex)
   H2O[endoplasmic reticulum] + KLMA_70295_G2M9 [endoplasmic reticulum] => D-glucose[endoplasmic reticulum] + KLMA_70295_G1M9 [endoplasmic reticulum]

4441. KLMA_70295_ERNG_FLIII_NG_Rot2p_complex ER Glycan trimming III (KLMA_70295_ERNG_FLIII_NG_sec_Rot2p_complex)
   H2O[endoplasmic reticulum] + KLMA_70295_G1M9 [endoplasmic reticulum] => D-glucose[endoplasmic reticulum] + KLMA_70295_M9 [endoplasmic reticulum]

4442. KLMA_70295_ERNG_FLIV_NG_Mns1p_complex ER demanosylation I (KLMA_70295_ERNG_FLIV_NG_sec_Mns1p_complex)
   H2O[endoplasmic reticulum] + KLMA_70295_M9 [endoplasmic reticulum] => D-mannose [endoplasmic reticulum] + KLMA_70295_M8 [endoplasmic reticulum]

4443. KLMA_70295_M8_COPII_TransM_ERGL1B_sec_Sec12p_Sar1p_Sec23p_Sec24p_Bet1p_Bos1p_complex Pre budding complex forming for soluble proteins (KLMA_70295_COPII_TransM_ERGL1B_sec_Sec12p_Sar1p_Sec23p_Sec24p_Bet1p_Bos1p_complex)
   H2O[endoplasmic reticulum] + GTP [endoplasmic reticulum] + KLMA_70295_M8 [endoplasmic reticulum] => H+[endoplasmic reticulum] + GDP [endoplasmic reticulum] + phosphate [endoplasmic reticulum] + KLMA_70295_M8_COP_coated [endoplasmic reticulum]

4444. KLMA_70295_M8_COPII_common_ERGLA_Sec12p_Sar1p_Sec23p_Sec24p_Erv29p COPII formation (KLMA_70295_COPII_ERGL_sec_Sec13p_Sec31p_Sec16p_Sed4p_Sec5p_Sec17p_complex)
   KLMA_70295_M8_COP_coated [endoplasmic reticulum] => KLMA 70295 M8 COP coated [cytoplasm]

4445. KLMA_70295_M8_COPII_common_ERGLA_Ypt1p_Uso1p_bug1p_Bet3p_Bet5p_Trs20p_Trs23p_Trs31p_Trs33p COPII fusion (KLMA_70295_COPII_ERGL_sec_Ypt1p_Uso1p_bug1p_Bet3p_Bet5p_Trs20p_Trs23p_Trs31p_Trs33p_complex)
   H2O [cytoplasm] + GTP [cytoplasm] + KLMA 70295 M8 COP coated [cytoplasm] => H+ [cytoplasm] + phosphate [cytoplasm] + GDP [cytoplasm] + KLMA 70295 M8[Golgi] [Golgi]

4446. KLMA 70295 M9 ERAD misfold sec Kar2p complex (KLMA_70295_misfold_ERAD_sec_Kar2p_complex)
   H2O[endoplasmic reticulum] + ATP [endoplasmic reticulum] + KLMA_70295_M9 [endoplasmic reticulum] => H+[endoplasmic reticulum] + phosphate [endoplasmic reticulum] + ADP [endoplasmic reticulum] + KLMA_70295_M9_misf [endoplasmic reticulum]

4447. KLMA_70295_M9_ER demanosylation_s_ERAD3A_sec_Mns1p_complex (KLMA_70295_ERAD3A_sec_Mns1p_complex)
   H2O[endoplasmic reticulum] + KLMA_70295_M9_misf_G1 [endoplasmic reticulum] => D-mannose [endoplasmic reticulum] + KLMA_70295_M9_misf_G2 [endoplasmic reticulum]

4448. KLMA_70295_M9_ERNG_FL_NG_Htm1p_Pdi1P complex ER demanosylation (KLMA_70295_ERAD4A_sec_Mnl1p_Pdi1p_complex)
   H2O[endoplasmic reticulum] + KLMA_70295_M9_misf_G2 [endoplasmic reticulum] => D-mannose [endoplasmic reticulum] + KLMA_70295_M9_misf_G3 [endoplasmic reticulum]

4449. KLMA 70295 M9 cycle accumulation sec acc kar2p complex (KLMA_70295_cycle_accumulation_sec_acc_Kar2p_complex)
   10 H2O[endoplasmic reticulum] + 10 ATP [endoplasmic reticulum] + KLMA_70295_M9_misf2 [endoplasmic reticulum] => 10 H+[endoplasmic reticulum] + 10 phosphate [endoplasmic reticulum] + 10 ADP [endoplasmic reticulum] + KLMA_70295_M9_misfolding_acc [endoplasmic reticulum]

4450. KLMA 70301 ERAD misfold sec Kar2p complex (KLMA_70301_misfold_ERAD_sec_Kar2p_complex)
   9 H2O[endoplasmic reticulum] + 9 ATP [endoplasmic reticulum] + KLMA_70301 [endoplasmic reticulum] => 9 H+[endoplasmic reticulum] + 9 phosphate [endoplasmic reticulum] + 9 ADP [endoplasmic reticulum] + KLMA_70301_misf [endoplasmic reticulum]

4451. KLMA 70301 cycle accumulation sec acc kar2p complex (KLMA_70301_cycle_accumulation_sec_acc_Kar2p_complex)
   90 H2O[endoplasmic reticulum] + 90 ATP [endoplasmic reticulum] + KLMA_70301_misf2 [endoplasmic reticulum] => 90 H+[endoplasmic reticulum] + 90 phosphate [endoplasmic reticulum] + 90 ADP [endoplasmic reticulum] + KLMA_70301_misfolding_acc [endoplasmic reticulum]

4452. KLMA_70301_COPII_TransM_ERGL1B_sec_Sec12p_Sar1p_Sec23p_Sec24p_Bet1p_Bos1p_complex Pre budding complex forming for soluble proteins (KLMA_70301_COPII_TransM_ERGL1B_sec_Sec12p_Sar1p_Sec23p_Sec24p_Bet1p_Bos1p_complex)
   H2O[endoplasmic reticulum] + GTP [endoplasmic reticulum] + KLMA_70301 [endoplasmic reticulum] => H+[endoplasmic reticulum] + GDP [endoplasmic reticulum] + phosphate [endoplasmic reticulum] + KLMA_70301_COP_coated [endoplasmic reticulum]

4453. KLMA_70301_COPII_common_ERGLA_Sec12p_Sar1p_Sec23p_Sec24p_Erv29p COPII formation (KLMA_70301_COPII_ERGL_sec_Sec13p_Sec31p_Sec16p_Sed4p_Sec5p_Sec17p_complex)
   KLMA_70301_COP_coated [endoplasmic reticulum] => KLMA 70301 COP coated [cytoplasm]

4454. KLMA_70301_COPII_common_ERGLA_Ypt1p_Uso1p_bug1p_Bet3p_Bet5p_Trs20p_Trs23p_Trs31p_Trs33p COPII fusion (KLMA_70301_COPII_ERGL_sec_Ypt1p_Uso1p_bug1p_Bet3p_Bet5p_Trs20p_Trs23p_Trs31p_Trs33p_complex)
   H2O [cytoplasm] + GTP [cytoplasm] + KLMA 70301 COP coated [cytoplasm] => H+ [cytoplasm] + phosphate [cytoplasm] + GDP [cytoplasm] + KLMA_70301[Golgi] [Golgi]

4455. KLMA_70313_OG_M1_ERNG_FLI_NG_Cwh41p_complex ER Glycan trimming I (KLMA_70313_ERNG_FLI_NG_sec_Cwh41p_complex)
   3 H2O[endoplasmic reticulum] + KLMA_70313_OG_M1_G3M9 [endoplasmic reticulum] => 3 D-glucose[endoplasmic reticulum] + KLMA_70313_OG_M1_G2M9 [endoplasmic reticulum]

4456. KLMA_70313_OG_M1_ERNG_FLII_NG_Rot2p_complex ER Glycan trimming II (KLMA_70313_ERNG_FLII_NG_sec_Rot2p_complex)
   3 H2O[endoplasmic reticulum] + KLMA_70313_OG_M1_G2M9 [endoplasmic reticulum] => 3 D-glucose[endoplasmic reticulum] + KLMA_70313_OG_M1_G1M9 [endoplasmic reticulum]

4457. KLMA_70313_OG_M1_ERNG_FLIII_NG_Rot2p_complex ER Glycan trimming III (KLMA_70313_ERNG_FLIII_NG_sec_Rot2p_complex)
   3 H2O[endoplasmic reticulum] + KLMA_70313_OG_M1_G1M9 [endoplasmic reticulum] => 3 D-glucose[endoplasmic reticulum] + KLMA_70313_OG_M1_M9 [endoplasmic reticulum]

4458. KLMA_70313_OG_M1_ERNG_FLIV_NG_Mns1p_complex ER demanosylation I (KLMA_70313_ERNG_FLIV_NG_sec_Mns1p_complex)
   3 H2O[endoplasmic reticulum] + KLMA_70313_OG_M1_M9 [endoplasmic reticulum] => 3 D-mannose [endoplasmic reticulum] + KLMA_70313_OG_M1_M8 [endoplasmic reticulum]

4459. KLMA_70313_OG_M1_M8_s_COPII_normal_ERGL1A_sec_Sec12p_Sar1p_Sec23p_Sec24p_Erv29p_Bet1p_Bos1p_complex Pre budding complex forming for soluble proteins (KLMA_70313_COPII_normal_ERGL1A_sec_Sec12p_Sar1p_Sec23p_Sec24p_Erv29p_Bet1p_Bos1p_complex)
   H2O[endoplasmic reticulum] + GTP [endoplasmic reticulum] + KLMA_70313_OG_M1_M8 [endoplasmic reticulum] => H+[endoplasmic reticulum] + GDP [endoplasmic reticulum] + phosphate [endoplasmic reticulum] + KLMA_70313_OG_M1_M8_COP_coated [endoplasmic reticulum]

4460. KLMA_70313_OG_M1_M8_COPII_common_ERGLA_Sec12p_Sar1p_Sec23p_Sec24p_Erv29p COPII formation (KLMA_70313_COPII_ERGL_sec_Sec13p_Sec31p_Sec16p_Sed4p_Sec5p_Sec17p_complex)
   KLMA_70313_OG_M1_M8_COP_coated [endoplasmic reticulum] => KLMA 70313 OG M1 M8 COP coated [cytoplasm]

4461. KLMA_70313_OG_M1_M8_COPII_common_ERGLA_Ypt1p_Uso1p_bug1p_Bet3p_Bet5p_Trs20p_Trs23p_Trs31p_Trs33p COPII fusion (KLMA_70313_COPII_ERGL_sec_Ypt1p_Uso1p_bug1p_Bet3p_Bet5p_Trs20p_Trs23p_Trs31p_Trs33p_complex)
   H2O [cytoplasm] + GTP [cytoplasm] + KLMA 70313 OG M1 M8 COP coated [cytoplasm] => H+ [cytoplasm] + phosphate [cytoplasm] + GDP [cytoplasm] + KLMA 70313 OG M1 M8[Golgi] [Golgi]

4462. KLMA 70313 OG M1 M9 ERAD misfold sec Kar2p complex (KLMA_70313_misfold_ERAD_sec_Kar2p_complex)
   13 H2O[endoplasmic reticulum] + 13 ATP [endoplasmic reticulum] + KLMA_70313_OG_M1_M9 [endoplasmic reticulum] => 13 H+[endoplasmic reticulum] + 13 phosphate [endoplasmic reticulum] + 13 ADP [endoplasmic reticulum] + KLMA_70313_OG_M1_M9_misf [endoplasmic reticulum]

4463. KLMA_70313_OG_M1_M9_ER demanosylation_s_ERAD3A_sec_Mns1p_complex (KLMA_70313_ERAD3A_sec_Mns1p_complex)
   3 H2O[endoplasmic reticulum] + KLMA_70313_OG_M1_M9_misf_G1 [endoplasmic reticulum] => 3 D-mannose [endoplasmic reticulum] + KLMA_70313_OG_M1_M9_misf_G2 [endoplasmic reticulum]

4464. KLMA_70313_OG_M1_M9_ERNG_FL_NG_Htm1p_Pdi1P complex ER demanosylation (KLMA_70313_ERAD4A_sec_Mnl1p_Pdi1p_complex)
   3 H2O[endoplasmic reticulum] + KLMA_70313_OG_M1_M9_misf_G2 [endoplasmic reticulum] => 3 D-mannose [endoplasmic reticulum] + KLMA_70313_OG_M1_M9_misf_G3 [endoplasmic reticulum]

4465. KLMA 70313 OG M1 M9 cycle accumulation sec acc kar2p complex (KLMA_70313_cycle_accumulation_sec_acc_Kar2p_complex)
   130 H2O[endoplasmic reticulum] + 130 ATP [endoplasmic reticulum] + KLMA_70313_OG_M1_M9_misf2 [endoplasmic reticulum] => 130 H+[endoplasmic reticulum] + 130 phosphate [endoplasmic reticulum] + 130 ADP [endoplasmic reticulum] + KLMA_70313_OG_M1_M9_misfolding_acc [endoplasmic reticulum]

4466. KLMA 70354 ERAD misfold sec Kar2p complex (KLMA_70354_misfold_ERAD_sec_Kar2p_complex)
   8 H2O[endoplasmic reticulum] + 8 ATP [endoplasmic reticulum] + KLMA_70354 [endoplasmic reticulum] => 8 H+[endoplasmic reticulum] + 8 phosphate [endoplasmic reticulum] + 8 ADP [endoplasmic reticulum] + KLMA_70354_misf [endoplasmic reticulum]

4467. KLMA 70354 cycle accumulation sec acc kar2p complex (KLMA_70354_cycle_accumulation_sec_acc_Kar2p_complex)
   80 H2O[endoplasmic reticulum] + 80 ATP [endoplasmic reticulum] + KLMA_70354_misf2 [endoplasmic reticulum] => 80 H+[endoplasmic reticulum] + 80 phosphate [endoplasmic reticulum] + 80 ADP [endoplasmic reticulum] + KLMA_70354_misfolding_acc [endoplasmic reticulum]

4468. KLMA_70354_COPII_TransM_ERGL1B_sec_Sec12p_Sar1p_Sec23p_Sec24p_Bet1p_Bos1p_complex Pre budding complex forming for soluble proteins (KLMA_70354_COPII_TransM_ERGL1B_sec_Sec12p_Sar1p_Sec23p_Sec24p_Bet1p_Bos1p_complex)
   H2O[endoplasmic reticulum] + GTP [endoplasmic reticulum] + KLMA_70354 [endoplasmic reticulum] => H+[endoplasmic reticulum] + GDP [endoplasmic reticulum] + phosphate [endoplasmic reticulum] + KLMA_70354_COP_coated [endoplasmic reticulum]

4469. KLMA_70354_COPII_common_ERGLA_Sec12p_Sar1p_Sec23p_Sec24p_Erv29p COPII formation (KLMA_70354_COPII_ERGL_sec_Sec13p_Sec31p_Sec16p_Sed4p_Sec5p_Sec17p_complex)
   KLMA_70354_COP_coated [endoplasmic reticulum] => KLMA 70354 COP coated [cytoplasm]

4470. KLMA_70354_COPII_common_ERGLA_Ypt1p_Uso1p_bug1p_Bet3p_Bet5p_Trs20p_Trs23p_Trs31p_Trs33p COPII fusion (KLMA_70354_COPII_ERGL_sec_Ypt1p_Uso1p_bug1p_Bet3p_Bet5p_Trs20p_Trs23p_Trs31p_Trs33p_complex)
   H2O [cytoplasm] + GTP [cytoplasm] + KLMA 70354 COP coated [cytoplasm] => H+ [cytoplasm] + phosphate [cytoplasm] + GDP [cytoplasm] + KLMA_70354[Golgi] [Golgi]

4471. KLMA_70377_ERNG_FLI_NG_Cwh41p_complex ER Glycan trimming I (KLMA_70377_ERNG_FLI_NG_sec_Cwh41p_complex)
   3 H2O[endoplasmic reticulum] + KLMA_70377_G3M9 [endoplasmic reticulum] => 3 D-glucose[endoplasmic reticulum] + KLMA_70377_G2M9 [endoplasmic reticulum]

4472. KLMA_70377_ERNG_FLII_NG_Rot2p_complex ER Glycan trimming II (KLMA_70377_ERNG_FLII_NG_sec_Rot2p_complex)
   3 H2O[endoplasmic reticulum] + KLMA_70377_G2M9 [endoplasmic reticulum] => 3 D-glucose[endoplasmic reticulum] + KLMA_70377_G1M9 [endoplasmic reticulum]

4473. KLMA_70377_ERNG_FLIII_NG_Rot2p_complex ER Glycan trimming III (KLMA_70377_ERNG_FLIII_NG_sec_Rot2p_complex)
   3 H2O[endoplasmic reticulum] + KLMA_70377_G1M9 [endoplasmic reticulum] => 3 D-glucose[endoplasmic reticulum] + KLMA_70377_M9 [endoplasmic reticulum]

4474. KLMA_70377_ERNG_FLIV_NG_Mns1p_complex ER demanosylation I (KLMA_70377_ERNG_FLIV_NG_sec_Mns1p_complex)
   3 H2O[endoplasmic reticulum] + KLMA_70377_M9 [endoplasmic reticulum] => 3 D-mannose [endoplasmic reticulum] + KLMA_70377_M8 [endoplasmic reticulum]

4475. KLMA_70377_M8_COPII_TransM_ERGL1B_sec_Sec12p_Sar1p_Sec23p_Sec24p_Bet1p_Bos1p_complex Pre budding complex forming for soluble proteins (KLMA_70377_COPII_TransM_ERGL1B_sec_Sec12p_Sar1p_Sec23p_Sec24p_Bet1p_Bos1p_complex)
   H2O[endoplasmic reticulum] + GTP [endoplasmic reticulum] + KLMA_70377_M8 [endoplasmic reticulum] => H+[endoplasmic reticulum] + GDP [endoplasmic reticulum] + phosphate [endoplasmic reticulum] + KLMA_70377_M8_COP_coated [endoplasmic reticulum]

4476. KLMA_70377_M8_COPII_common_ERGLA_Sec12p_Sar1p_Sec23p_Sec24p_Erv29p COPII formation (KLMA_70377_COPII_ERGL_sec_Sec13p_Sec31p_Sec16p_Sed4p_Sec5p_Sec17p_complex)
   KLMA_70377_M8_COP_coated [endoplasmic reticulum] => KLMA 70377 M8 COP coated [cytoplasm]

4477. KLMA_70377_M8_COPII_common_ERGLA_Ypt1p_Uso1p_bug1p_Bet3p_Bet5p_Trs20p_Trs23p_Trs31p_Trs33p COPII fusion (KLMA_70377_COPII_ERGL_sec_Ypt1p_Uso1p_bug1p_Bet3p_Bet5p_Trs20p_Trs23p_Trs31p_Trs33p_complex)
   H2O [cytoplasm] + GTP [cytoplasm] + KLMA 70377 M8 COP coated [cytoplasm] => H+ [cytoplasm] + phosphate [cytoplasm] + GDP [cytoplasm] + KLMA 70377 M8[Golgi] [Golgi]

4478. KLMA 70377 M9 ERAD misfold sec Kar2p complex (KLMA_70377_misfold_ERAD_sec_Kar2p_complex)
   14 H2O[endoplasmic reticulum] + 14 ATP [endoplasmic reticulum] + KLMA_70377_M9 [endoplasmic reticulum] => 14 H+[endoplasmic reticulum] + 14 phosphate [endoplasmic reticulum] + 14 ADP [endoplasmic reticulum] + KLMA_70377_M9_misf [endoplasmic reticulum]

4479. KLMA_70377_M9_ER demanosylation_s_ERAD3A_sec_Mns1p_complex (KLMA_70377_ERAD3A_sec_Mns1p_complex)
   3 H2O[endoplasmic reticulum] + KLMA_70377_M9_misf_G1 [endoplasmic reticulum] => 3 D-mannose [endoplasmic reticulum] + KLMA_70377_M9_misf_G2 [endoplasmic reticulum]

4480. KLMA_70377_M9_ERNG_FL_NG_Htm1p_Pdi1P complex ER demanosylation (KLMA_70377_ERAD4A_sec_Mnl1p_Pdi1p_complex)
   3 H2O[endoplasmic reticulum] + KLMA_70377_M9_misf_G2 [endoplasmic reticulum] => 3 D-mannose [endoplasmic reticulum] + KLMA_70377_M9_misf_G3 [endoplasmic reticulum]

4481. KLMA 70377 M9 cycle accumulation sec acc kar2p complex (KLMA_70377_cycle_accumulation_sec_acc_Kar2p_complex)
   140 H2O[endoplasmic reticulum] + 140 ATP [endoplasmic reticulum] + KLMA_70377_M9_misf2 [endoplasmic reticulum] => 140 H+[endoplasmic reticulum] + 140 phosphate [endoplasmic reticulum] + 140 ADP [endoplasmic reticulum] + KLMA_70377_M9_misfolding_acc [endoplasmic reticulum]

4482. KLMA 70381 ERAD misfold sec Kar2p complex (KLMA_70381_misfold_ERAD_sec_Kar2p_complex)
   16 H2O[endoplasmic reticulum] + 16 ATP [endoplasmic reticulum] + KLMA_70381 [endoplasmic reticulum] => 16 H+[endoplasmic reticulum] + 16 phosphate [endoplasmic reticulum] + 16 ADP [endoplasmic reticulum] + KLMA_70381_misf [endoplasmic reticulum]

4483. KLMA 70381 cycle accumulation sec acc kar2p complex (KLMA_70381_cycle_accumulation_sec_acc_Kar2p_complex)
   160 H2O[endoplasmic reticulum] + 160 ATP [endoplasmic reticulum] + KLMA_70381_misf2 [endoplasmic reticulum] => 160 H+[endoplasmic reticulum] + 160 phosphate [endoplasmic reticulum] + 160 ADP [endoplasmic reticulum] + KLMA_70381_misfolding_acc [endoplasmic reticulum]

4484. KLMA_70381_COPII_TransM_ERGL1B_sec_Sec12p_Sar1p_Sec23p_Sec24p_Bet1p_Bos1p_complex Pre budding complex forming for soluble proteins (KLMA_70381_COPII_TransM_ERGL1B_sec_Sec12p_Sar1p_Sec23p_Sec24p_Bet1p_Bos1p_complex)
   H2O[endoplasmic reticulum] + GTP [endoplasmic reticulum] + KLMA_70381 [endoplasmic reticulum] => H+[endoplasmic reticulum] + GDP [endoplasmic reticulum] + phosphate [endoplasmic reticulum] + KLMA_70381_COP_coated [endoplasmic reticulum]

4485. KLMA_70381_COPII_common_ERGLA_Sec12p_Sar1p_Sec23p_Sec24p_Erv29p COPII formation (KLMA_70381_COPII_ERGL_sec_Sec13p_Sec31p_Sec16p_Sed4p_Sec5p_Sec17p_complex)
   KLMA_70381_COP_coated [endoplasmic reticulum] => KLMA 70381 COP coated [cytoplasm]

4486. KLMA_70381_COPII_common_ERGLA_Ypt1p_Uso1p_bug1p_Bet3p_Bet5p_Trs20p_Trs23p_Trs31p_Trs33p COPII fusion (KLMA_70381_COPII_ERGL_sec_Ypt1p_Uso1p_bug1p_Bet3p_Bet5p_Trs20p_Trs23p_Trs31p_Trs33p_complex)
   H2O [cytoplasm] + GTP [cytoplasm] + KLMA 70381 COP coated [cytoplasm] => H+ [cytoplasm] + phosphate [cytoplasm] + GDP [cytoplasm] + KLMA_70381[Golgi] [Golgi]

4487. KLMA 70382 ERAD misfold sec Kar2p complex (KLMA_70382_misfold_ERAD_sec_Kar2p_complex)
   16 H2O[endoplasmic reticulum] + 16 ATP [endoplasmic reticulum] + KLMA_70382 [endoplasmic reticulum] => 16 H+[endoplasmic reticulum] + 16 phosphate [endoplasmic reticulum] + 16 ADP [endoplasmic reticulum] + KLMA_70382_misf [endoplasmic reticulum]

4488. KLMA 70382 cycle accumulation sec acc kar2p complex (KLMA_70382_cycle_accumulation_sec_acc_Kar2p_complex)
   160 H2O[endoplasmic reticulum] + 160 ATP [endoplasmic reticulum] + KLMA_70382_misf2 [endoplasmic reticulum] => 160 H+[endoplasmic reticulum] + 160 phosphate [endoplasmic reticulum] + 160 ADP [endoplasmic reticulum] + KLMA_70382_misfolding_acc [endoplasmic reticulum]

4489. KLMA_70382_COPII_TransM_ERGL1B_sec_Sec12p_Sar1p_Sec23p_Sec24p_Bet1p_Bos1p_complex Pre budding complex forming for soluble proteins (KLMA_70382_COPII_TransM_ERGL1B_sec_Sec12p_Sar1p_Sec23p_Sec24p_Bet1p_Bos1p_complex)
   H2O[endoplasmic reticulum] + GTP [endoplasmic reticulum] + KLMA_70382 [endoplasmic reticulum] => H+[endoplasmic reticulum] + GDP [endoplasmic reticulum] + phosphate [endoplasmic reticulum] + KLMA_70382_COP_coated [endoplasmic reticulum]

4490. KLMA_70382_COPII_common_ERGLA_Sec12p_Sar1p_Sec23p_Sec24p_Erv29p COPII formation (KLMA_70382_COPII_ERGL_sec_Sec13p_Sec31p_Sec16p_Sed4p_Sec5p_Sec17p_complex)
   KLMA_70382_COP_coated [endoplasmic reticulum] => KLMA 70382 COP coated [cytoplasm]

4491. KLMA_70382_COPII_common_ERGLA_Ypt1p_Uso1p_bug1p_Bet3p_Bet5p_Trs20p_Trs23p_Trs31p_Trs33p COPII fusion (KLMA_70382_COPII_ERGL_sec_Ypt1p_Uso1p_bug1p_Bet3p_Bet5p_Trs20p_Trs23p_Trs31p_Trs33p_complex)
   H2O [cytoplasm] + GTP [cytoplasm] + KLMA 70382 COP coated [cytoplasm] => H+ [cytoplasm] + phosphate [cytoplasm] + GDP [cytoplasm] + KLMA_70382[Golgi] [Golgi]

4492. KLMA 70383 ERAD misfold sec Kar2p complex (KLMA_70383_misfold_ERAD_sec_Kar2p_complex)
   16 H2O[endoplasmic reticulum] + 16 ATP [endoplasmic reticulum] + KLMA_70383 [endoplasmic reticulum] => 16 H+[endoplasmic reticulum] + 16 phosphate [endoplasmic reticulum] + 16 ADP [endoplasmic reticulum] + KLMA_70383_misf [endoplasmic reticulum]

4493. KLMA 70383 cycle accumulation sec acc kar2p complex (KLMA_70383_cycle_accumulation_sec_acc_Kar2p_complex)
   160 H2O[endoplasmic reticulum] + 160 ATP [endoplasmic reticulum] + KLMA_70383_misf2 [endoplasmic reticulum] => 160 H+[endoplasmic reticulum] + 160 phosphate [endoplasmic reticulum] + 160 ADP [endoplasmic reticulum] + KLMA_70383_misfolding_acc [endoplasmic reticulum]

4494. KLMA_70383_COPII_TransM_ERGL1B_sec_Sec12p_Sar1p_Sec23p_Sec24p_Bet1p_Bos1p_complex Pre budding complex forming for soluble proteins (KLMA_70383_COPII_TransM_ERGL1B_sec_Sec12p_Sar1p_Sec23p_Sec24p_Bet1p_Bos1p_complex)
   H2O[endoplasmic reticulum] + GTP [endoplasmic reticulum] + KLMA_70383 [endoplasmic reticulum] => H+[endoplasmic reticulum] + GDP [endoplasmic reticulum] + phosphate [endoplasmic reticulum] + KLMA_70383_COP_coated [endoplasmic reticulum]

4495. KLMA_70383_COPII_common_ERGLA_Sec12p_Sar1p_Sec23p_Sec24p_Erv29p COPII formation (KLMA_70383_COPII_ERGL_sec_Sec13p_Sec31p_Sec16p_Sed4p_Sec5p_Sec17p_complex)
   KLMA_70383_COP_coated [endoplasmic reticulum] => KLMA 70383 COP coated [cytoplasm]

4496. KLMA_70383_COPII_common_ERGLA_Ypt1p_Uso1p_bug1p_Bet3p_Bet5p_Trs20p_Trs23p_Trs31p_Trs33p COPII fusion (KLMA_70383_COPII_ERGL_sec_Ypt1p_Uso1p_bug1p_Bet3p_Bet5p_Trs20p_Trs23p_Trs31p_Trs33p_complex)
   H2O [cytoplasm] + GTP [cytoplasm] + KLMA 70383 COP coated [cytoplasm] => H+ [cytoplasm] + phosphate [cytoplasm] + GDP [cytoplasm] + KLMA_70383[Golgi] [Golgi]

4497. KLMA 70384 ERAD misfold sec Kar2p complex (KLMA_70384_misfold_ERAD_sec_Kar2p_complex)
   14 H2O[endoplasmic reticulum] + 14 ATP [endoplasmic reticulum] + KLMA_70384 [endoplasmic reticulum] => 14 H+[endoplasmic reticulum] + 14 phosphate [endoplasmic reticulum] + 14 ADP [endoplasmic reticulum] + KLMA_70384_misf [endoplasmic reticulum]

4498. KLMA 70384 cycle accumulation sec acc kar2p complex (KLMA_70384_cycle_accumulation_sec_acc_Kar2p_complex)
   140 H2O[endoplasmic reticulum] + 140 ATP [endoplasmic reticulum] + KLMA_70384_misf2 [endoplasmic reticulum] => 140 H+[endoplasmic reticulum] + 140 phosphate [endoplasmic reticulum] + 140 ADP [endoplasmic reticulum] + KLMA_70384_misfolding_acc [endoplasmic reticulum]

4499. KLMA_70384_COPII_TransM_ERGL1B_sec_Sec12p_Sar1p_Sec23p_Sec24p_Bet1p_Bos1p_complex Pre budding complex forming for soluble proteins (KLMA_70384_COPII_TransM_ERGL1B_sec_Sec12p_Sar1p_Sec23p_Sec24p_Bet1p_Bos1p_complex)
   H2O[endoplasmic reticulum] + GTP [endoplasmic reticulum] + KLMA_70384 [endoplasmic reticulum] => H+[endoplasmic reticulum] + GDP [endoplasmic reticulum] + phosphate [endoplasmic reticulum] + KLMA_70384_COP_coated [endoplasmic reticulum]

4500. KLMA_70384_COPII_common_ERGLA_Sec12p_Sar1p_Sec23p_Sec24p_Erv29p COPII formation (KLMA_70384_COPII_ERGL_sec_Sec13p_Sec31p_Sec16p_Sed4p_Sec5p_Sec17p_complex)
   KLMA_70384_COP_coated [endoplasmic reticulum] => KLMA 70384 COP coated [cytoplasm]

4501. KLMA_70384_COPII_common_ERGLA_Ypt1p_Uso1p_bug1p_Bet3p_Bet5p_Trs20p_Trs23p_Trs31p_Trs33p COPII fusion (KLMA_70384_COPII_ERGL_sec_Ypt1p_Uso1p_bug1p_Bet3p_Bet5p_Trs20p_Trs23p_Trs31p_Trs33p_complex)
   H2O [cytoplasm] + GTP [cytoplasm] + KLMA 70384 COP coated [cytoplasm] => H+ [cytoplasm] + phosphate [cytoplasm] + GDP [cytoplasm] + KLMA_70384[Golgi] [Golgi]

4502. KLMA_70427_ERNG_FLI_NG_Cwh41p_complex ER Glycan trimming I (KLMA_70427_ERNG_FLI_NG_sec_Cwh41p_complex)
   3 H2O[endoplasmic reticulum] + KLMA_70427_G3M9 [endoplasmic reticulum] => 3 D-glucose[endoplasmic reticulum] + KLMA_70427_G2M9 [endoplasmic reticulum]

4503. KLMA_70427_ERNG_FLII_NG_Rot2p_complex ER Glycan trimming II (KLMA_70427_ERNG_FLII_NG_sec_Rot2p_complex)
   3 H2O[endoplasmic reticulum] + KLMA_70427_G2M9 [endoplasmic reticulum] => 3 D-glucose[endoplasmic reticulum] + KLMA_70427_G1M9 [endoplasmic reticulum]

4504. KLMA_70427_ERNG_FLIII_NG_Rot2p_complex ER Glycan trimming III (KLMA_70427_ERNG_FLIII_NG_sec_Rot2p_complex)
   3 H2O[endoplasmic reticulum] + KLMA_70427_G1M9 [endoplasmic reticulum] => 3 D-glucose[endoplasmic reticulum] + KLMA_70427_M9 [endoplasmic reticulum]

4505. KLMA_70427_ERNG_FLIV_NG_Mns1p_complex ER demanosylation I (KLMA_70427_ERNG_FLIV_NG_sec_Mns1p_complex)
   3 H2O[endoplasmic reticulum] + KLMA_70427_M9 [endoplasmic reticulum] => 3 D-mannose [endoplasmic reticulum] + KLMA_70427_M8 [endoplasmic reticulum]

4506. KLMA_70427_M8_COPII_TransM_ERGL1B_sec_Sec12p_Sar1p_Sec23p_Sec24p_Bet1p_Bos1p_complex Pre budding complex forming for soluble proteins (KLMA_70427_COPII_TransM_ERGL1B_sec_Sec12p_Sar1p_Sec23p_Sec24p_Bet1p_Bos1p_complex)
   H2O[endoplasmic reticulum] + GTP [endoplasmic reticulum] + KLMA_70427_M8 [endoplasmic reticulum] => H+[endoplasmic reticulum] + GDP [endoplasmic reticulum] + phosphate [endoplasmic reticulum] + KLMA_70427_M8_COP_coated [endoplasmic reticulum]

4507. KLMA_70427_M8_COPII_common_ERGLA_Sec12p_Sar1p_Sec23p_Sec24p_Erv29p COPII formation (KLMA_70427_COPII_ERGL_sec_Sec13p_Sec31p_Sec16p_Sed4p_Sec5p_Sec17p_complex)
   KLMA_70427_M8_COP_coated [endoplasmic reticulum] => KLMA 70427 M8 COP coated [cytoplasm]

4508. KLMA_70427_M8_COPII_common_ERGLA_Ypt1p_Uso1p_bug1p_Bet3p_Bet5p_Trs20p_Trs23p_Trs31p_Trs33p COPII fusion (KLMA_70427_COPII_ERGL_sec_Ypt1p_Uso1p_bug1p_Bet3p_Bet5p_Trs20p_Trs23p_Trs31p_Trs33p_complex)
   H2O [cytoplasm] + GTP [cytoplasm] + KLMA 70427 M8 COP coated [cytoplasm] => H+ [cytoplasm] + phosphate [cytoplasm] + GDP [cytoplasm] + KLMA 70427 M8[Golgi] [Golgi]

4509. KLMA 70427 M9 ERAD misfold sec Kar2p complex (KLMA_70427_misfold_ERAD_sec_Kar2p_complex)
   10 H2O[endoplasmic reticulum] + 10 ATP [endoplasmic reticulum] + KLMA_70427_M9 [endoplasmic reticulum] => 10 H+[endoplasmic reticulum] + 10 phosphate [endoplasmic reticulum] + 10 ADP [endoplasmic reticulum] + KLMA_70427_M9_misf [endoplasmic reticulum]

4510. KLMA_60037_GPI_the luminal part of the protein is attached to a GPI anchor via a phosphoethanolaminethe luminal part of the protein is attached to a GPI anchor via a phosphoethanolamine_GPIR_complex (KLMA_60037_GPIRI_sec_GPIR_complex)
   6-O-2-O-((2-aminoethyl)phosphoryl)-alpha-D-mannosyl-(1-2)-{alpha-D-mannosyl-2-O-((2-aminoethyl)phosphoryl)-(1-2)-alpha-D-mannosyl-(1-6)-2-O-((2-aminoethyl)phosphoryl)-alpha-D-mannosyl-(1-4)-alpha-D-glucosaminyl}-O-acyl-1-phosphatidyl-1D-myo-inositol [endoplasmic reticulum] + KLMA_60037 [endoplasmic reticulum] => H2O[endoplasmic reticulum] + KLMA_60037_GPI_G1 [endoplasmic reticulum]

4511. KLMA_60037_GPI_removes the acyl chain from the inositol_Bst1p (KLMA_60037_GPIRII_sec_Bst1p_complex)
   KLMA_60037_GPI_G1 [endoplasmic reticulum] => palmitate [endoplasmic reticulum membrane] + KLMA_60037_GPI_G2 [endoplasmic reticulum]

4512. KLMA_70427_M9_ER demanosylation_s_ERAD3A_sec_Mns1p_complex (KLMA_70427_ERAD3A_sec_Mns1p_complex)
   3 H2O[endoplasmic reticulum] + KLMA_70427_M9_misf_G1 [endoplasmic reticulum] => 3 D-mannose [endoplasmic reticulum] + KLMA_70427_M9_misf_G2 [endoplasmic reticulum]

4513. KLMA_70427_M9_ERNG_FL_NG_Htm1p_Pdi1P complex ER demanosylation (KLMA_70427_ERAD4A_sec_Mnl1p_Pdi1p_complex)
   3 H2O[endoplasmic reticulum] + KLMA_70427_M9_misf_G2 [endoplasmic reticulum] => 3 D-mannose [endoplasmic reticulum] + KLMA_70427_M9_misf_G3 [endoplasmic reticulum]

4514. KLMA 70427 M9 cycle accumulation sec acc kar2p complex (KLMA_70427_cycle_accumulation_sec_acc_Kar2p_complex)
   100 H2O[endoplasmic reticulum] + 100 ATP [endoplasmic reticulum] + KLMA_70427_M9_misf2 [endoplasmic reticulum] => 100 H+[endoplasmic reticulum] + 100 phosphate [endoplasmic reticulum] + 100 ADP [endoplasmic reticulum] + KLMA_70427_M9_misfolding_acc [endoplasmic reticulum]

4515. KLMA 70436 ERAD misfold sec Kar2p complex (KLMA_70436_misfold_ERAD_sec_Kar2p_complex)
   18 H2O[endoplasmic reticulum] + 18 ATP [endoplasmic reticulum] + KLMA_70436 [endoplasmic reticulum] => 18 H+[endoplasmic reticulum] + 18 phosphate [endoplasmic reticulum] + 18 ADP [endoplasmic reticulum] + KLMA_70436_misf [endoplasmic reticulum]

4516. KLMA 70436 cycle accumulation sec acc kar2p complex (KLMA_70436_cycle_accumulation_sec_acc_Kar2p_complex)
   180 H2O[endoplasmic reticulum] + 180 ATP [endoplasmic reticulum] + KLMA_70436_misf2 [endoplasmic reticulum] => 180 H+[endoplasmic reticulum] + 180 phosphate [endoplasmic reticulum] + 180 ADP [endoplasmic reticulum] + KLMA_70436_misfolding_acc [endoplasmic reticulum]

4517. KLMA_70436_COPII_TransM_ERGL1B_sec_Sec12p_Sar1p_Sec23p_Sec24p_Bet1p_Bos1p_complex Pre budding complex forming for soluble proteins (KLMA_70436_COPII_TransM_ERGL1B_sec_Sec12p_Sar1p_Sec23p_Sec24p_Bet1p_Bos1p_complex)
   H2O[endoplasmic reticulum] + GTP [endoplasmic reticulum] + KLMA_70436 [endoplasmic reticulum] => H+[endoplasmic reticulum] + GDP [endoplasmic reticulum] + phosphate [endoplasmic reticulum] + KLMA_70436_COP_coated [endoplasmic reticulum]

4518. KLMA_70436_COPII_common_ERGLA_Sec12p_Sar1p_Sec23p_Sec24p_Erv29p COPII formation (KLMA_70436_COPII_ERGL_sec_Sec13p_Sec31p_Sec16p_Sed4p_Sec5p_Sec17p_complex)
   KLMA_70436_COP_coated [endoplasmic reticulum] => KLMA 70436 COP coated [cytoplasm]

4519. KLMA_70436_COPII_common_ERGLA_Ypt1p_Uso1p_bug1p_Bet3p_Bet5p_Trs20p_Trs23p_Trs31p_Trs33p COPII fusion (KLMA_70436_COPII_ERGL_sec_Ypt1p_Uso1p_bug1p_Bet3p_Bet5p_Trs20p_Trs23p_Trs31p_Trs33p_complex)
   H2O [cytoplasm] + GTP [cytoplasm] + KLMA 70436 COP coated [cytoplasm] => H+ [cytoplasm] + phosphate [cytoplasm] + GDP [cytoplasm] + KLMA_70436[Golgi] [Golgi]

4520. KLMA 70455 ERAD misfold sec Kar2p complex (KLMA_70455_misfold_ERAD_sec_Kar2p_complex)
   7 H2O[endoplasmic reticulum] + 7 ATP [endoplasmic reticulum] + KLMA_70455 [endoplasmic reticulum] => 7 H+[endoplasmic reticulum] + 7 phosphate [endoplasmic reticulum] + 7 ADP [endoplasmic reticulum] + KLMA_70455_misf [endoplasmic reticulum]

4521. KLMA 70455 cycle accumulation sec acc kar2p complex (KLMA_70455_cycle_accumulation_sec_acc_Kar2p_complex)
   70 H2O[endoplasmic reticulum] + 70 ATP [endoplasmic reticulum] + KLMA_70455_misf2 [endoplasmic reticulum] => 70 H+[endoplasmic reticulum] + 70 phosphate [endoplasmic reticulum] + 70 ADP [endoplasmic reticulum] + KLMA_70455_misfolding_acc [endoplasmic reticulum]

4522. KLMA_70455_COPII_TransM_ERGL1B_sec_Sec12p_Sar1p_Sec23p_Sec24p_Bet1p_Bos1p_complex Pre budding complex forming for soluble proteins (KLMA_70455_COPII_TransM_ERGL1B_sec_Sec12p_Sar1p_Sec23p_Sec24p_Bet1p_Bos1p_complex)
   H2O[endoplasmic reticulum] + GTP [endoplasmic reticulum] + KLMA_70455 [endoplasmic reticulum] => H+[endoplasmic reticulum] + GDP [endoplasmic reticulum] + phosphate [endoplasmic reticulum] + KLMA_70455_COP_coated [endoplasmic reticulum]

4523. KLMA_70455_COPII_common_ERGLA_Sec12p_Sar1p_Sec23p_Sec24p_Erv29p COPII formation (KLMA_70455_COPII_ERGL_sec_Sec13p_Sec31p_Sec16p_Sed4p_Sec5p_Sec17p_complex)
   KLMA_70455_COP_coated [endoplasmic reticulum] => KLMA 70455 COP coated [cytoplasm]

4524. KLMA_70455_COPII_common_ERGLA_Ypt1p_Uso1p_bug1p_Bet3p_Bet5p_Trs20p_Trs23p_Trs31p_Trs33p COPII fusion (KLMA_70455_COPII_ERGL_sec_Ypt1p_Uso1p_bug1p_Bet3p_Bet5p_Trs20p_Trs23p_Trs31p_Trs33p_complex)
   H2O [cytoplasm] + GTP [cytoplasm] + KLMA 70455 COP coated [cytoplasm] => H+ [cytoplasm] + phosphate [cytoplasm] + GDP [cytoplasm] + KLMA_70455[Golgi] [Golgi]

4525. KLMA_70456_ERNG_FLI_NG_Cwh41p_complex ER Glycan trimming I (KLMA_70456_ERNG_FLI_NG_sec_Cwh41p_complex)
   5 H2O[endoplasmic reticulum] + KLMA_70456_G3M9 [endoplasmic reticulum] => 5 D-glucose[endoplasmic reticulum] + KLMA_70456_G2M9 [endoplasmic reticulum]

4526. KLMA_70456_ERNG_FLII_NG_Rot2p_complex ER Glycan trimming II (KLMA_70456_ERNG_FLII_NG_sec_Rot2p_complex)
   5 H2O[endoplasmic reticulum] + KLMA_70456_G2M9 [endoplasmic reticulum] => 5 D-glucose[endoplasmic reticulum] + KLMA_70456_G1M9 [endoplasmic reticulum]

4527. KLMA_70456_ERNG_FLIII_NG_Rot2p_complex ER Glycan trimming III (KLMA_70456_ERNG_FLIII_NG_sec_Rot2p_complex)
   5 H2O[endoplasmic reticulum] + KLMA_70456_G1M9 [endoplasmic reticulum] => 5 D-glucose[endoplasmic reticulum] + KLMA_70456_M9 [endoplasmic reticulum]

4528. KLMA_70456_ERNG_FLIV_NG_Mns1p_complex ER demanosylation I (KLMA_70456_ERNG_FLIV_NG_sec_Mns1p_complex)
   5 H2O[endoplasmic reticulum] + KLMA_70456_M9 [endoplasmic reticulum] => 5 D-mannose [endoplasmic reticulum] + KLMA_70456_M8 [endoplasmic reticulum]

4529. KLMA_70456_M8_COPII_TransM_ERGL1B_sec_Sec12p_Sar1p_Sec23p_Sec24p_Bet1p_Bos1p_complex Pre budding complex forming for soluble proteins (KLMA_70456_COPII_TransM_ERGL1B_sec_Sec12p_Sar1p_Sec23p_Sec24p_Bet1p_Bos1p_complex)
   H2O[endoplasmic reticulum] + GTP [endoplasmic reticulum] + KLMA_70456_M8 [endoplasmic reticulum] => H+[endoplasmic reticulum] + GDP [endoplasmic reticulum] + phosphate [endoplasmic reticulum] + KLMA_70456_M8_COP_coated [endoplasmic reticulum]

4530. KLMA_70456_M8_COPII_common_ERGLA_Sec12p_Sar1p_Sec23p_Sec24p_Erv29p COPII formation (KLMA_70456_COPII_ERGL_sec_Sec13p_Sec31p_Sec16p_Sed4p_Sec5p_Sec17p_complex)
   KLMA_70456_M8_COP_coated [endoplasmic reticulum] => KLMA 70456 M8 COP coated [cytoplasm]

4531. KLMA_70456_M8_COPII_common_ERGLA_Ypt1p_Uso1p_bug1p_Bet3p_Bet5p_Trs20p_Trs23p_Trs31p_Trs33p COPII fusion (KLMA_70456_COPII_ERGL_sec_Ypt1p_Uso1p_bug1p_Bet3p_Bet5p_Trs20p_Trs23p_Trs31p_Trs33p_complex)
   H2O [cytoplasm] + GTP [cytoplasm] + KLMA 70456 M8 COP coated [cytoplasm] => H+ [cytoplasm] + phosphate [cytoplasm] + GDP [cytoplasm] + KLMA 70456 M8[Golgi] [Golgi]

4532. KLMA 70456 M9 ERAD misfold sec Kar2p complex (KLMA_70456_misfold_ERAD_sec_Kar2p_complex)
   18 H2O[endoplasmic reticulum] + 18 ATP [endoplasmic reticulum] + KLMA_70456_M9 [endoplasmic reticulum] => 18 H+[endoplasmic reticulum] + 18 phosphate [endoplasmic reticulum] + 18 ADP [endoplasmic reticulum] + KLMA_70456_M9_misf [endoplasmic reticulum]

4533. KLMA_70456_M9_ER demanosylation_s_ERAD3A_sec_Mns1p_complex (KLMA_70456_ERAD3A_sec_Mns1p_complex)
   5 H2O[endoplasmic reticulum] + KLMA_70456_M9_misf_G1 [endoplasmic reticulum] => 5 D-mannose [endoplasmic reticulum] + KLMA_70456_M9_misf_G2 [endoplasmic reticulum]

4534. KLMA_70456_M9_ERNG_FL_NG_Htm1p_Pdi1P complex ER demanosylation (KLMA_70456_ERAD4A_sec_Mnl1p_Pdi1p_complex)
   5 H2O[endoplasmic reticulum] + KLMA_70456_M9_misf_G2 [endoplasmic reticulum] => 5 D-mannose [endoplasmic reticulum] + KLMA_70456_M9_misf_G3 [endoplasmic reticulum]

4535. KLMA 70456 M9 cycle accumulation sec acc kar2p complex (KLMA_70456_cycle_accumulation_sec_acc_Kar2p_complex)
   180 H2O[endoplasmic reticulum] + 180 ATP [endoplasmic reticulum] + KLMA_70456_M9_misf2 [endoplasmic reticulum] => 180 H+[endoplasmic reticulum] + 180 phosphate [endoplasmic reticulum] + 180 ADP [endoplasmic reticulum] + KLMA_70456_M9_misfolding_acc [endoplasmic reticulum]

4536. KLMA 70459 ERAD misfold sec Kar2p complex (KLMA_70459_misfold_ERAD_sec_Kar2p_complex)
   12 H2O[endoplasmic reticulum] + 12 ATP [endoplasmic reticulum] + KLMA_70459 [endoplasmic reticulum] => 12 H+[endoplasmic reticulum] + 12 phosphate [endoplasmic reticulum] + 12 ADP [endoplasmic reticulum] + KLMA_70459_misf [endoplasmic reticulum]

4537. KLMA 70459 cycle accumulation sec acc kar2p complex (KLMA_70459_cycle_accumulation_sec_acc_Kar2p_complex)
   120 H2O[endoplasmic reticulum] + 120 ATP [endoplasmic reticulum] + KLMA_70459_misf2 [endoplasmic reticulum] => 120 H+[endoplasmic reticulum] + 120 phosphate [endoplasmic reticulum] + 120 ADP [endoplasmic reticulum] + KLMA_70459_misfolding_acc [endoplasmic reticulum]

4538. KLMA_70459_COPII_TransM_ERGL1B_sec_Sec12p_Sar1p_Sec23p_Sec24p_Bet1p_Bos1p_complex Pre budding complex forming for soluble proteins (KLMA_70459_COPII_TransM_ERGL1B_sec_Sec12p_Sar1p_Sec23p_Sec24p_Bet1p_Bos1p_complex)
   H2O[endoplasmic reticulum] + GTP [endoplasmic reticulum] + KLMA_70459 [endoplasmic reticulum] => H+[endoplasmic reticulum] + GDP [endoplasmic reticulum] + phosphate [endoplasmic reticulum] + KLMA_70459_COP_coated [endoplasmic reticulum]

4539. KLMA_70459_COPII_common_ERGLA_Sec12p_Sar1p_Sec23p_Sec24p_Erv29p COPII formation (KLMA_70459_COPII_ERGL_sec_Sec13p_Sec31p_Sec16p_Sed4p_Sec5p_Sec17p_complex)
   KLMA_70459_COP_coated [endoplasmic reticulum] => KLMA 70459 COP coated [cytoplasm]